SRR9275015.asm1 (Gibbons-Lab/2021_microbiome_course_data): Carbohydrates and related molecules
Organism: an organism or community that the file does not name
10 reactions and 6 genes.
The model file names no subsystems; reactions are grouped by the subsystem or pathway that their identifiers have in BiGG, VMH, KEGG or MetaCyc, so a group may be only a fragment of its pathway.

1. Aldehyde dehydrogenase  propanal  NAD (ALDD3)
   H2O + NAD+ + Propanal → 2 H+ + NADH + Propionate (n-C3:0)  (cytosol)
   Genes: k141_59_146

2. Aldehyde dehydrogenase  aminoacetaldehyde  NAD (ALDD31_1)
   Aminoacetaldehyde C2H5NO + H2O + NAD+ → Glycine + 2 H+ + NADH  (cytosol)
   Genes: k141_59_146

3. Aldehyde dehydrogenase  methylmalonate semialdehyde  NAD (ALDD4x)
   H2O + S Methylmalonate semialdehyde + NAD+ → 2 H+ + Methylmalonate + NADH  (cytosol)
   Genes: k141_59_146

4. Aldehyde dehydrogenase  hexanal  NAD (ALDD6), EC 1.2.1.3, 1.2.1.36, 1.2.1.48, 1.2.1.5
   H2O + Hexanal + NAD+ → 2 H+ + Hexanoate (n-C6:0) + NADH  (cytosol)
   Genes: k141_59_146

5. Arabinose reductase (ARABRr), EC 1.1.1.2, 1.1.1.21
   L-Arabinose + H+ + NADPH ⇌ L Arabinitol + NADP+  (cytosol)
   Genes: k141_52_160

6. FORAMD, EC 3.5.1.49
   Formamide + H2O → Formate + Ammonium  (cytosol)
   Genes: k141_27_21

7. Alpha N arabinofuranosidase (LAAF)
   Alpha L Arabinan + 3 H2O → 3 L-Arabinose  (extracellular space)
   Genes: k141_9_19

8. Methyl cis aconitase (MCA)
   2-Methylcitrate ⇌ Methylisocitrate  (cytosol)

9. Maltodextrin glucosidase  dextrin (MLTG6)
   Dextrin + 2 H2O → 2 D-Glucose  (cytosol)
   Genes: k141_40_3

10. Tartrate decarboxylase (TARTDC), EC 4.1.1.73
   H+ + L-tartrate → CO2 + (R)-Glycerate  (cytosol)
   Genes: k141_41_10

Genes: k141_59_146, k141_52_160, k141_27_21, k141_9_19, k141_40_3, k141_41_10